Metabolic pathways - Leucoraja erinaceus (little skate) (part 10 of 13)
KEGG pathway leri01100
Organism: Leucoraja erinaceus (little skate) (Eukaryotes > Animals > other Vertebrates > Cartilaginous fishes)
The steps and any description are KEGG's general ones. This genome's genes are matched to them by orthology.

## Further reactions
Estriol <=> 16alpha-Hydroxyestrone. Estriol + NAD+ <=> 16alpha-Hydroxyestrone + NADH + H+ (R04681, EC 1.1.1.62). Catalysed by 17beta-estradiol 17-dehydrogenase / very-long-chain 3-oxoacyl-CoA reductase: hsd20b2, hsd17b12a; 17beta-estradiol 17-dehydrogenase / 3alpha(17beta)-hydroxysteroid dehydrogenase (NAD+): hsd17b2; 17beta-estradiol 17-dehydrogenase / 3alpha(17beta)-hydroxysteroid dehydrogenase (NAD+) / 3-oxoacyl-[acyl-carrier protein] reductase alpha subunit: hsd17b8; 17beta-estradiol 17-dehydrogenase / 3beta-hydroxysteroid 3-dehydrogenase: hsd17b7.
Estriol <=> 16alpha-Hydroxyestrone. Estriol + NADP+ <=> 16alpha-Hydroxyestrone + NADPH + H+ (R04682, EC 1.1.1.62). Catalysed by 17beta-estradiol 17-dehydrogenase / very-long-chain 3-oxoacyl-CoA reductase: hsd20b2, hsd17b12a; 17beta-estradiol 17-dehydrogenase / 3alpha(17beta)-hydroxysteroid dehydrogenase (NAD+): hsd17b2; 17beta-estradiol 17-dehydrogenase / 3alpha(17beta)-hydroxysteroid dehydrogenase (NAD+) / 3-oxoacyl-[acyl-carrier protein] reductase alpha subunit: hsd17b8; 17beta-estradiol 17-dehydrogenase / 3beta-hydroxysteroid 3-dehydrogenase: hsd17b7.
Estrone <=> Estradiol-17beta. Estradiol-17beta + NADP+ <=> Estrone + NADPH + H+ (R02353, EC 1.1.1.62). Catalysed by 17beta-estradiol 17-dehydrogenase / very-long-chain 3-oxoacyl-CoA reductase: hsd20b2, hsd17b12a; 17beta-estradiol 17-dehydrogenase / 3alpha(17beta)-hydroxysteroid dehydrogenase (NAD+): hsd17b2; 17beta-estradiol 17-dehydrogenase / 3alpha(17beta)-hydroxysteroid dehydrogenase (NAD+) / 3-oxoacyl-[acyl-carrier protein] reductase alpha subunit: hsd17b8; 17beta-estradiol 17-dehydrogenase / 3beta-hydroxysteroid 3-dehydrogenase: hsd17b7.
Estrone <=> 16alpha-Hydroxyestrone. Estrone + H+ + Oxygen + NADPH <=> 16alpha-Hydroxyestrone + NADP+ + H2O (R02356, EC 1.14.14.1). Catalysed by cytochrome P450 family 3 subfamily A: 129706648, 129706649, 129713715.
Thymine <=> Thymidine. Thymidine + Orthophosphate <=> Thymine + 2-Deoxy-D-ribose 1-phosphate (R01570, EC 2.4.2.4). Catalysed by thymidine phosphorylase: tymp (129707855).
Thymidine <=> dTMP. ATP + Thymidine <=> ADP + dTMP (R01567, EC 2.7.1.21). Catalysed by thymidine kinase: tk2 (129705306), tk1 (129708227).
dTMP <=> dTDP. dTDP + H2O <=> dTMP + Orthophosphate (R02092, EC 3.6.1.5). Catalysed by apyrase: entpd3, entpd1.
dTDP <=> dTTP. dTTP + H2O <=> dTDP + Orthophosphate (R02095, EC 3.6.1.5). Catalysed by apyrase: entpd3, entpd1.
dTTP <=> dTMP. dTTP + H2O <=> dTMP + Diphosphate (R11323, EC 3.6.1.9, 3.6.1.-). Catalysed by ectonucleotide pyrophosphatase/phosphodiesterase family member 1/3: 129697252, 129697253, 129697254; putative bifunctional nucleoside triphosphate pyrophosphatase / methyltransferase: 129697802, 129697817.
Thymidine <=> dTMP. dTMP + H2O <=> Thymidine + Orthophosphate (R01569, EC 3.1.3.5, 3.1.3.89). Catalysed by 5'-nucleotidase: 129696883, 129697153, 129697154, nt5c2a, 129705745, 129706993, 129713156; 5'-deoxynucleotidase: hddc2; 5'-nucleotidase: nt5e.
iGb3-Cer + UDP-N-acetyl-D-galactosamine <=> iGb4-Cer. UDP-N-acetyl-D-galactosamine + iGb3-Cer <=> UDP + iGb4-Cer (R11321, EC 2.4.1.79). Catalysed by galactosylgalactosylglucosylceramide beta-D-acetylgalactosaminyltransferase: 129703687.
Thomsen-Friedenreich antigen <=> Sialyl T antigen. CMP-N-acetylneuraminate + Thomsen-Friedenreich antigen <=> CMP + Sialyl T antigen (R05913, EC 2.4.3.4). Catalysed by beta-galactoside alpha-2,3-sialyltransferase (sialyltransferase 4A): 129696200, 129696201; beta-galactoside alpha-2,3-sialyltransferase (sialyltransferase 4B): st3gal2 (129705234).
Sialyl T antigen <=> (Gal)1 (GalNAc)1 (Neu5Ac)2 (Ser/Thr)1. CMP-N-acetylneuraminate + Sialyl T antigen <=> CMP + G00027 (R05914, EC 2.4.3.3, 2.4.3.7). Catalysed by N-acetylgalactosaminide alpha-2,6-sialyltransferase (sialyltransferase 7C): st6galnac3 (129701305), 129714526; alpha-N-acetylgalactosaminide alpha-2,6-sialyltransferase (sialyltransferase 7B): 129708208.
(GalNAc)1 (GlcNAc)1 (Ser/Thr)1 <=> (Gal)1 (GalNAc)1 (GlcNAc)1 (Ser/Thr)1. UDP-D-galactose + G00031 <=> UDP + G00032 (R07628, EC 2.4.1.-). Catalysed by beta-1,4-galactosyltransferase 5: 129707455.
Biotin <=> Biotinyl-5'-AMP. ATP + Biotin <=> Diphosphate + Biotinyl-5'-AMP (R01074, EC 6.3.4.10, 6.3.4.11, 6.3.4.15, 6.3.4.9). Catalysed by biotin---protein ligase: hlcs (129703015).
Biotinyl-5'-AMP <=> Holo-[carboxylase]. Biotinyl-5'-AMP + Apo-[carboxylase] <=> AMP + Holo-[carboxylase] (R05145, EC 6.3.4.10, 6.3.4.11, 6.3.4.15, 6.3.4.9). Catalysed by biotin---protein ligase: hlcs.
HCO3- <=> CO2. HCO3- + H+ <=> CO2 + H2O (R10092, EC 4.2.1.1). Catalysed by carbonic anhydrase: ca9 (129695740), 129696149, ca8 (129696270), ca7 (129705299), ca5a (129705469), ca4a (129710811), ca12 (129713612), 129716420; carbonic anhydrase 4: 129693397.
Starch <=> alpha-D-Glucose. Starch + H2O <=> D-Glucose + Starch (R01790, EC 3.2.1.3). Catalysed by maltase-glucoamylase: si.
Maltose <=> D-Glucose. Maltose + H2O <=> 2 D-Glucose (R00028, EC 3.2.1.20). Catalysed by maltase-glucoamylase: si; lysosomal alpha-glucosidase: gaa2, 129708287, 129708288; neutral alpha-glucosidase C: 129700442.
S-Adenosyl-L-homocysteine <=> S-Adenosyl-L-methionine. S-Adenosyl-L-methionine + Glycine <=> S-Adenosyl-L-homocysteine + Sarcosine (R00367, EC 2.1.1.20). Catalysed by glycine N-methyltransferase: gnmt (129697634).
6-Pyruvoyltetrahydropterin <=> 6-Lactoyl-5,6,7,8-tetrahydropterin. 6-Lactoyl-5,6,7,8-tetrahydropterin + NADP+ <=> 6-Pyruvoyltetrahydropterin + NADPH + H+ (R04285, EC 1.1.1.184). Catalysed by carbonyl reductase 1: 129703025, 129703026, 129703027.
6-Lactoyl-5,6,7,8-tetrahydropterin <=> Tetrahydrobiopterin. Tetrahydrobiopterin + NADP+ <=> 6-Lactoyl-5,6,7,8-tetrahydropterin + NADPH + H+ (R01813, EC 1.1.1.153). Catalysed by sepiapterin reductase: 129694293.
Tetrahydrobiopterin <=> Dihydrobiopterin. Dihydrobiopterin + NADH + H+ <=> Tetrahydrobiopterin + NAD+ (R01793, EC 1.5.1.34). Catalysed by dihydropteridine reductase: 129699052.
7,8-Dihydrobiopterin <=> Sepiapterin. 7,8-Dihydrobiopterin + NADP+ <=> Sepiapterin + NADPH + H+ (R02975, EC 1.1.1.153, 1.1.1.184). Catalysed by sepiapterin reductase: 129694293; carbonyl reductase 1: 129703025, 129703026, 129703027.
Tetrahydrobiopterin <=> Dihydrobiopterin. Dihydrobiopterin + NADPH + H+ <=> Tetrahydrobiopterin + NADP+ (R01794, EC 1.5.1.34). Catalysed by dihydropteridine reductase: 129699052.
Tetrahydrobiopterin <=> 4a-Hydroxytetrahydrobiopterin. L-Phenylalanine + Tetrahydrobiopterin + Oxygen <=> L-Tyrosine + 4a-Hydroxytetrahydrobiopterin (R07211, EC 1.14.16.1). Catalysed by phenylalanine-4-hydroxylase: pah.
4a-Hydroxytetrahydrobiopterin <=> Dihydrobiopterin. 4a-Hydroxytetrahydrobiopterin <=> Dihydrobiopterin + H2O (R04734, EC 4.2.1.96). Catalysed by 4a-hydroxytetrahydrobiopterin dehydratase: 129701789, pcbd1 (129712965).
Tetrahydrobiopterin <=> 4a-Hydroxytetrahydrobiopterin. L-Tyrosine + Tetrahydrobiopterin + Oxygen <=> 3,4-Dihydroxy-L-phenylalanine + 4a-Hydroxytetrahydrobiopterin (R07212, EC 1.14.16.2). Catalysed by tyrosine 3-monooxygenase: th, th2.
Tetrahydrobiopterin <=> 4a-Hydroxytetrahydrobiopterin. L-Tryptophan + Tetrahydrobiopterin + Oxygen <=> 5-Hydroxy-L-tryptophan + 4a-Hydroxytetrahydrobiopterin (R07213, EC 1.14.16.4). Catalysed by tryptophan 5-monooxygenase: tph1a, 129706437.
6-(1'-Hydroxy-2'-oxopropyl)-tetrahydropterin <=> 6-Pyruvoyltetrahydropterin. 6-(1'-Hydroxy-2'-oxopropyl)-tetrahydropterin + NADP+ <=> 6-Pyruvoyltetrahydropterin + NADPH + H+ (R11763, EC 1.1.1.153). Catalysed by sepiapterin reductase: 129694293.
Tetrahydrobiopterin <=> 7,8-Dihydrobiopterin. Tetrahydrobiopterin + NADP+ <=> 7,8-Dihydrobiopterin + NADPH + H+ (R11765, EC 1.5.1.3). Catalysed by dihydrofolate reductase: dhfr, zgc:153031.
N-Acetylneuraminate <=> N-Acetyl-D-mannosamine. N-Acetylneuraminate <=> N-Acetyl-D-mannosamine + Pyruvate (R01811, EC 4.1.3.3). Catalysed by N-acetylneuraminate lyase: npl (129701137).
Tyramine <=> 4-Hydroxyphenylacetaldehyde. Tyramine + H2O + Oxygen <=> 4-Hydroxyphenylacetaldehyde + Ammonia + Hydrogen peroxide (R02382, EC 1.4.3.21, 1.4.3.4). Catalysed by monoamine oxidase: 129702194, maoa; primary-amine oxidase: aoc2.
Very-long-chain acyl-CoA <=> Very-long-chain trans-2,3-dehydroacyl-CoA. Very-long-chain acyl-CoA + NADP+ <=> Very-long-chain trans-2,3-dehydroacyl-CoA + NADPH + H+ (R10828, EC 1.3.1.93). Catalysed by very-long-chain enoyl-CoA reductase: 129700768, 129714367.
1,3-Diaminopropane <=> 3-Aminopropanal. 1,3-Diaminopropane + Oxygen + H2O <=> 3-Aminopropanal + Ammonia + Hydrogen peroxide (R03139, EC 1.4.3.21). Catalysed by primary-amine oxidase: aoc2.
Sphinganine <=> Sphinganine 1-phosphate. ATP + Sphinganine <=> ADP + Sphinganine 1-phosphate (R02976, EC 2.7.1.91). Catalysed by sphingosine kinase: 129714284.
Sphinganine 1-phosphate <=> Ethanolamine phosphate. Sphinganine 1-phosphate <=> Ethanolamine phosphate + Hexadecanal (R02464, EC 4.1.2.27). Catalysed by sphinganine-1-phosphate aldolase: sgpl1.
Ethanolamine phosphate <=> Acetaldehyde. Ethanolamine phosphate + H2O <=> Acetaldehyde + Ammonia + Orthophosphate (R00748, EC 4.2.3.2). Catalysed by ethanolamine-phosphate phospho-lyase: 129699379.
Sphinganine <=> Dihydroceramide. Dihydroceramide + H2O <=> Fatty acid + Sphinganine (R06518, EC 3.5.1.23). Catalysed by dihydroceramidase: acer3 (129715006); acid ceramidase: asah1b; neutral ceramidase: asah2.
Sphinganine <=> Sphinganine 1-phosphate. Sphinganine 1-phosphate + H2O <=> Sphinganine + Orthophosphate (R06520, EC 3.1.3.4). Catalysed by phospholipid phosphatase: plpp1a, plpp3, plpp2a, 129714492; sphingosine-1-phosphate phosphotase 2: sgpp2 (129703724), 129711581.
Phytosphingosine <=> Phytoceramide. Phytoceramide + H2O <=> Fatty acid + Phytosphingosine (R06528, EC 3.5.1.23). Catalysed by acid ceramidase: asah1b; neutral ceramidase: asah2.
N-Acylsphingosine <=> Ceramide 1-phosphate. ATP + N-Acylsphingosine <=> ADP + Ceramide 1-phosphate (R01495, EC 2.7.1.138). Catalysed by ceramide kinase: cerk (129707758).
N-Acylsphingosine <=> Sphingosine. Acyl-CoA + Sphingosine <=> CoA + N-Acylsphingosine (R01496, EC 2.3.1.291, 2.3.1.297, 2.3.1.299). Catalysed by sphingoid base N-stearoyltransferase: cers1; sphingoid base N-palmitoyltransferase: cers6, 129710282, 129714657; very-long-chain ceramide synthase: cers4a, 129712518.
Sphingosine <=> Psychosine. UDP-alpha-D-galactose + Sphingosine <=> UDP + Psychosine (R01928, EC 2.4.1.47). Catalysed by ceramide galactosyltransferase: ugt8, 129712892.
Sphingosine <=> Sphingosine 1-phosphate. Sphingosine 1-phosphate + H2O <=> Sphingosine + Orthophosphate (R06521, EC 3.1.3.4). Catalysed by phospholipid phosphatase: plpp1a, plpp3, plpp2a, 129714492; sphingosine-1-phosphate phosphotase 2: sgpp2, 129711581.
Sphingosine <=> Psychosine. Psychosine + H2O <=> D-Galactose + Sphingosine (R13179, EC 3.2.1.46). Catalysed by galactosylceramidase: 129693404.
N-Acylsphingosine <=> Glucosylceramide. Glucosylceramide + H2O <=> D-Glucose + N-Acylsphingosine (R01498, EC 3.2.1.45). Catalysed by glucosylceramidase: gba1 (129716424); non-lysosomal glucosylceramidase: gba2 (129695773).
N-Acylsphingosine <=> Sphingomyelin. Sphingomyelin + H2O <=> N-Acylsphingosine + Choline phosphate (R02541, EC 3.1.4.12). Catalysed by sphingomyelin phosphodiesterase: smpd1 (129698345); sphingomyelin phosphodiesterase 2: 129708830; sphingomyelin phosphodiesterase 3: smpd3 (129705169), smpd5 (129715742); sphingomyelin phosphodiesterase 4: smpd4 (129709494); ectonucleotide pyrophosphatase/phosphodiesterase family member 7: zgc:153896 (129706766), 129708448.
N-Acylsphingosine <=> Galactosylceramide. Galactosylceramide + H2O <=> D-Galactose + N-Acylsphingosine (R03617, EC 3.2.1.46). Catalysed by galactosylceramidase: 129693404.
Galactosylceramide <=> GM4. Galactosylceramide + N-Acetylneuraminate <=> GM4 + H2O (R04018, EC 3.2.1.18). Catalysed by sialidase-1: neu1 (129694595); sialidase-2/3/4: 129694147, 129695621, 129698337, neu4 (129703492).
Galactosylceramide <=> Sulfatide. Sulfatide + H2O <=> Galactosylceramide + Sulfate (R04856, EC 3.1.6.8). Catalysed by arylsulfatase A: 129707864, 129708056.
N-Acylsphingosine <=> Ceramide 1-phosphate. Ceramide 1-phosphate + H2O <=> N-Acylsphingosine + Orthophosphate (R06522, EC 3.1.3.4). Catalysed by phospholipid phosphatase: plpp1a, plpp3, plpp2a, 129714492; sphingosine-1-phosphate phosphotase 2: sgpp2, 129711581.
N-Acylsphingosine <=> Sphingomyelin. N-Acylsphingosine + Phosphatidylcholine <=> Sphingomyelin + 1,2-Diacyl-sn-glycerol (R08969, EC 2.7.8.27). Catalysed by sphingomyelin synthase / ceramide phosphoethanolamine synthase / phosphatidylethanolamine phospholipase C: sgms2a (129700993), sgms1b (129704252).
S-(Hydroxymethyl)glutathione <=> S-Formylglutathione. S-(Hydroxymethyl)glutathione + NAD+ <=> S-Formylglutathione + NADH + H+ (R06983, EC 1.1.1.284). Catalysed by S-(hydroxymethyl)glutathione dehydrogenase / alcohol dehydrogenase: 129700691.
S-Formylglutathione <=> Formate. S-Formylglutathione + H2O <=> Formate + Glutathione (R00527, EC 3.1.2.12). Catalysed by S-formylglutathione hydrolase: esd (129702790).
(GlcNAc)2 (Man)5 (Asn)1 <=> (GlcNAc)3 (Man)5 (Asn)1. UDP-N-acetyl-D-glucosamine + G00012 <=> UDP + G00013 (R05983, EC 2.4.1.101). Catalysed by alpha-1,3-mannosyl-glycoprotein beta-1,2-N-acetylglucosaminyltransferase: mgat1b (129695098).
(GalNAc)2 (GlcA)1 (S)2 <=> DWA-2. G12336 + H2O <=> DWA-2 + N-Acetylgalactosamine 4-sulfate (R07825, EC 3.2.1.35). Catalysed by hyaluronoglucosaminidase: 129704631, 129704633, 129704639, 129704758, 129704759, 129704917, hyal6, 129706191, 129708906.
Molybdoenzyme molybdenum cofactor <=> Thio-molybdenum cofactor. Molybdoenzyme molybdenum cofactor + L-Cysteine + Reduced acceptor + H+ <=> Thio-molybdenum cofactor + L-Alanine + H2O + Acceptor (R11583, EC 2.8.1.9). Catalysed by molybdenum cofactor sulfurtransferase: mocos (129710588).
Dopamine <=> 3,4-Dihydroxyphenylacetaldehyde. Dopamine + H2O + Oxygen <=> 3,4-Dihydroxyphenylacetaldehyde + Ammonia + Hydrogen peroxide (R04300, EC 1.4.3.21, 1.4.3.4). Catalysed by monoamine oxidase: 129702194, maoa; primary-amine oxidase: aoc2.
Dopamine <=> 3-Methoxytyramine. S-Adenosyl-L-methionine + Dopamine <=> S-Adenosyl-L-homocysteine + 3-Methoxytyramine (R04301, EC 2.1.1.6). Catalysed by catechol O-methyltransferase: 129693725, tomt (129694773), 129709229.
3-Methoxytyramine <=> 3-Methoxy-4-hydroxyphenylacetaldehyde. 3-Methoxytyramine + H2O + Oxygen <=> 3-Methoxy-4-hydroxyphenylacetaldehyde + Hydrogen peroxide + Ammonia (R04890, EC 1.4.3.4). Catalysed by monoamine oxidase: 129702194, maoa.
Homovanillate <=> 3,4-Dihydroxyphenylacetate. S-Adenosyl-L-methionine + 3,4-Dihydroxyphenylacetate <=> S-Adenosyl-L-homocysteine + Homovanillate (R03304, EC 2.1.1.6). Catalysed by catechol O-methyltransferase: 129693725, tomt, 129709229.
gamma-L-Glutamyl-L-cysteine <=> 5-Oxoproline + L-Cysteine (R02743, EC 4.3.2.9). Catalysed by gamma-glutamylcyclotransferase: 129708985.
5-Oxoproline <=> L-Glutamate. ATP + 5-Oxoproline + 2 H2O <=> ADP + Orthophosphate + L-Glutamate (R00251, EC 3.5.2.9). Catalysed by 5-oxoprolinase (ATP-hydrolysing): oplah (129715017).
Propanoate <=> Propanoyl-CoA. ATP + Propanoate + CoA <=> AMP + Diphosphate + Propanoyl-CoA (R00925, EC 6.2.1.1, 6.2.1.17). Catalysed by acetyl-CoA synthetase: 129696236, acss1, 129700010, acss2; propionyl-CoA synthetase: acss3 (129706455).
D-Tagatose 6-phosphate <=> D-Tagatose 1,6-bisphosphate. D-Tagatose 6-phosphate + ATP <=> D-Tagatose 1,6-bisphosphate + ADP (R03236, EC 2.7.1.11). Catalysed by 6-phosphofructokinase 1: 129698900, pfkpb.
D-Tagatose 6-phosphate <=> D-Tagatose 1,6-bisphosphate. CTP + D-Tagatose 6-phosphate <=> CDP + D-Tagatose 1,6-bisphosphate (R03237, EC 2.7.1.11). Catalysed by 6-phosphofructokinase 1: 129698900, pfkpb.
D-Tagatose 6-phosphate <=> D-Tagatose 1,6-bisphosphate. UTP + D-Tagatose 6-phosphate <=> UDP + D-Tagatose 1,6-bisphosphate (R03238, EC 2.7.1.11). Catalysed by 6-phosphofructokinase 1: 129698900, pfkpb.
D-Tagatose 6-phosphate <=> D-Tagatose 1,6-bisphosphate. ITP + D-Tagatose 6-phosphate <=> IDP + D-Tagatose 1,6-bisphosphate (R03239, EC 2.7.1.11). Catalysed by 6-phosphofructokinase 1: 129698900, pfkpb.
D-myo-Inositol 1,4,5-trisphosphate <=> 1D-myo-Inositol 1,4-bisphosphate. D-myo-Inositol 1,4,5-trisphosphate + H2O <=> 1D-myo-Inositol 1,4-bisphosphate + Orthophosphate (R03394, EC 3.1.3.56). Catalysed by inositol polyphosphate 5-phosphatase INPP5A: inpp5a, 129713399; inositol polyphosphate 5-phosphatase INPP5J/K: inpp5jb, 129710617.
1D-myo-Inositol 1,4-bisphosphate <=> myo-Inositol 4-phosphate. 1D-myo-Inositol 1,4-bisphosphate + H2O <=> myo-Inositol 4-phosphate + Orthophosphate (R03393, EC 3.1.3.57). Catalysed by inositol polyphosphate 1-phosphatase: 129698639, inpp1.
myo-Inositol 4-phosphate <=> myo-Inositol. myo-Inositol 4-phosphate + H2O <=> myo-Inositol + Orthophosphate (R01186, EC 3.1.3.25). Catalysed by myo-inositol-1(or 4)-monophosphatase: impa1, impa2.
D-myo-Inositol 1,4,5-trisphosphate <=> 1D-myo-Inositol 1,3,4,5-tetrakisphosphate. 1D-myo-Inositol 1,3,4,5-tetrakisphosphate + H2O <=> D-myo-Inositol 1,4,5-trisphosphate + Orthophosphate (R03434, EC 3.1.3.62). Catalysed by multiple inositol-polyphosphate phosphatase / 2,3-bisphosphoglycerate 3-phosphatase: minpp1b.
1D-myo-Inositol 1,3,4,5-tetrakisphosphate <=> 1D-myo-Inositol 1,3,4-trisphosphate. ATP + 1D-myo-Inositol 1,3,4-trisphosphate <=> ADP + 1D-myo-Inositol 1,3,4,5-tetrakisphosphate (R03428, EC 2.7.1.159). Catalysed by inositol-1,3,4-trisphosphate 5/6-kinase / inositol-tetrakisphosphate 1-kinase: itpk1a, 129714116, 129714118.
D-myo-Inositol 1,4,5-trisphosphate <=> 1D-myo-Inositol 1,4,5,6-tetrakisphosphate. ATP + D-myo-Inositol 1,4,5-trisphosphate <=> ADP + 1D-myo-Inositol 1,4,5,6-tetrakisphosphate (R05800, EC 2.7.1.151). Catalysed by inositol-polyphosphate multikinase: ipmkb.
1D-myo-Inositol 1,4,5,6-tetrakisphosphate <=> 1D-myo-Inositol 1,3,4,5,6-pentakisphosphate. ATP + 1D-myo-Inositol 1,4,5,6-tetrakisphosphate <=> ADP + 1D-myo-Inositol 1,3,4,5,6-pentakisphosphate (R05801, EC 2.7.1.151). Catalysed by inositol-polyphosphate multikinase: ipmkb.
Putrescine <=> 4-Aminobutyraldehyde. Putrescine + Oxygen + H2O <=> 4-Aminobutyraldehyde + Ammonia + Hydrogen peroxide (R01151, EC 1.4.3.22). Catalysed by diamine oxidase: aoc1.
4-Aminobutyraldehyde <=> 4-Aminobutanoate. 4-Aminobutyraldehyde + NADP+ + H2O <=> 4-Aminobutanoate + NADPH + H+ (R01986, EC 1.2.1.3). Catalysed by aldehyde dehydrogenase (NAD+): 129709155, 129710558, 129710561, 129713971; aldehyde dehydrogenase family 9 member A1: aldh9a1a.1; aldehyde dehydrogenase family 7 member A1: aldh7a1.
4-Aminobutyraldehyde <=> 4-Aminobutanoate. 4-Aminobutyraldehyde + NAD+ + H2O <=> 4-Aminobutanoate + NADH + H+ (R02549, EC 1.2.1.3). Catalysed by aldehyde dehydrogenase (NAD+): 129709155, 129710558, 129710561, 129713971; aldehyde dehydrogenase family 9 member A1: aldh9a1a.1; aldehyde dehydrogenase family 7 member A1: aldh7a1.
N-Methylputrescine <=> 1-Methylpyrrolinium. N-Methylputrescine + Oxygen + H+ <=> 1-Methylpyrrolinium + Hydrogen peroxide + Ammonia (R04027, EC 1.4.3.21). Catalysed by primary-amine oxidase: aoc2.
Putrescine <=> N-Acetylputrescine. Acetyl-CoA + Putrescine <=> CoA + N-Acetylputrescine (R01154, EC 2.3.1.57). Catalysed by diamine N-acetyltransferase: sat1a.1 (129702792).
Spermidine <=> Spermine. S-Adenosylmethioninamine + Spermidine <=> 5'-Methylthioadenosine + Spermine (R02869, EC 2.5.1.22). Catalysed by spermine synthase: sms (129702768).
5-Hydroxy-L-tryptophan <=> 5-Hydroxy-N-formylkynurenine. 5-Hydroxy-L-tryptophan + Oxygen <=> 5-Hydroxy-N-formylkynurenine (R02702, EC 1.13.11.52). Catalysed by indoleamine 2,3-dioxygenase: ido1.
5-Hydroxy-N-formylkynurenine <=> 5-Hydroxykynurenine. 5-Hydroxy-N-formylkynurenine + H2O <=> 5-Hydroxykynurenine + Formate (R04911, EC 3.5.1.9). Catalysed by arylformamidase: afmid.
L-Noradrenaline <=> 3,4-Dihydroxymandelaldehyde. L-Noradrenaline + H2O + Oxygen <=> 3,4-Dihydroxymandelaldehyde + Ammonia + Hydrogen peroxide (R02532, EC 1.4.3.4). Catalysed by monoamine oxidase: 129702194, maoa.
3,4-Dihydroxymandelaldehyde <=> L-Adrenaline. L-Adrenaline + H2O + Oxygen <=> 3,4-Dihydroxymandelaldehyde + Methylamine + Hydrogen peroxide (R02919, EC 1.4.3.4). Catalysed by monoamine oxidase: 129702194, maoa.
L-Adrenaline <=> L-Metanephrine. S-Adenosyl-L-methionine + L-Adrenaline <=> S-Adenosyl-L-homocysteine + L-Metanephrine (R02920, EC 2.1.1.6). Catalysed by catechol O-methyltransferase: 129693725, tomt, 129709229.
L-Metanephrine <=> 3-Methoxy-4-hydroxyphenylglycolaldehyde. L-Metanephrine + H2O + Oxygen <=> 3-Methoxy-4-hydroxyphenylglycolaldehyde + Hydrogen peroxide + Methylamine (R04894, EC 1.4.3.4). Catalysed by monoamine oxidase: 129702194, maoa.
3,4-Dihydroxymandelaldehyde <=> 3,4-Dihydroxyphenylethyleneglycol. 3,4-Dihydroxyphenylethyleneglycol + NAD+ <=> 3,4-Dihydroxymandelaldehyde + NADH + H+ (R04880, EC 1.1.1.1). Catalysed by S-(hydroxymethyl)glutathione dehydrogenase / alcohol dehydrogenase: 129700691.
3,4-Dihydroxyphenylethyleneglycol <=> 3-Methoxy-4-hydroxyphenylethyleneglycol. S-Adenosyl-L-methionine + 3,4-Dihydroxyphenylethyleneglycol <=> S-Adenosyl-L-homocysteine + 3-Methoxy-4-hydroxyphenylethyleneglycol (R04881, EC 2.1.1.6). Catalysed by catechol O-methyltransferase: 129693725, tomt, 129709229.
3,4-Dihydroxymandelate <=> 3-Methoxy-4-hydroxymandelate. S-Adenosyl-L-methionine + 3,4-Dihydroxymandelate <=> S-Adenosyl-L-homocysteine + 3-Methoxy-4-hydroxymandelate (R04887, EC 2.1.1.6). Catalysed by catechol O-methyltransferase: 129693725, tomt, 129709229.
L-Noradrenaline <=> L-Normetanephrine. S-Adenosyl-L-methionine + L-Noradrenaline <=> S-Adenosyl-L-homocysteine + L-Normetanephrine (R02534, EC 2.1.1.6). Catalysed by catechol O-methyltransferase: 129693725, tomt, 129709229.
L-Normetanephrine <=> 3-Methoxy-4-hydroxyphenylglycolaldehyde. L-Normetanephrine + H2O + Oxygen <=> 3-Methoxy-4-hydroxyphenylglycolaldehyde + Ammonia + Hydrogen peroxide (R04893, EC 1.4.3.4). Catalysed by monoamine oxidase: 129702194, maoa.
L-Glutamate 5-semialdehyde <=> L-Glutamate. L-Glutamate 5-semialdehyde + NAD+ + H2O <=> L-Glutamate + NADH + H+ (R00245, EC 1.2.1.88). Catalysed by 1-pyrroline-5-carboxylate dehydrogenase: aldh4a1.
3'-Phosphoadenylyl sulfate <=> Adenylyl sulfate. 3'-Phosphoadenylyl sulfate + H2O <=> Adenylyl sulfate + Orthophosphate (R00508, EC 3.1.3.7). Catalysed by 3'(2'), 5'-bisphosphate nucleotidase: bpnt1 (129699709); Golgi-resident PAP phosphatase: bpnt2 (129696278).
UDP-alpha-D-galactose <=> Lactose. UDP-alpha-D-galactose + D-Glucose <=> UDP + Lactose (R00503, EC 2.4.1.22). Catalysed by beta-1,4-galactosyltransferase 1: 129695578; beta-1,4-galactosyltransferase 2: b4galt2, 129711099.
Lactose <=> alpha-D-Glucose + D-Galactose. Lactose + H2O <=> alpha-D-Glucose + D-Galactose (R01678, EC 3.2.1.108, 3.2.1.23). Catalysed by lactase-phlorizin hydrolase: 129699039; beta-galactosidase: 129710798.
1-Alkyl-2-acylglycerol <=> 1-Alkyl-2-acylglycerophosphoethanolamine. CDP-ethanolamine + 1-Alkyl-2-acylglycerol <=> CMP + 1-Alkyl-2-acylglycerophosphoethanolamine (R06364, EC 2.7.8.1). Catalysed by ethanolaminephosphotransferase: selenoi; choline/ethanolamine phosphotransferase: 129708777.
sn-Glycerol 3-phosphate <=> Glycerone phosphate. sn-Glycerol 3-phosphate + NAD+ <=> Glycerone phosphate + NADH + H+ (R00842, EC 1.1.1.8). Catalysed by glycerol-3-phosphate dehydrogenase (NAD+): 129698606, 129709677.
sn-Glycerol 3-phosphate <=> Glycerol. ATP + Glycerol <=> ADP + sn-Glycerol 3-phosphate (R00847, EC 2.7.1.30). Catalysed by glycerol kinase: gk (129702652).
sn-Glycerol 3-phosphate <=> Glycerone phosphate. sn-Glycerol 3-phosphate + FAD <=> Glycerone phosphate + FADH2 (R00848, EC 1.1.5.3). Catalysed by glycerol-3-phosphate dehydrogenase: gpd2 (129698802).
Acylglycerone phosphate <=> O-Alkylglycerone phosphate. Acylglycerone phosphate + Long-chain alcohol <=> O-Alkylglycerone phosphate + Long-chain acid anion (R04311, EC 2.5.1.26). Catalysed by alkyldihydroxyacetonephosphate synthase: agps (129698709).
1-Alkyl-2-acetyl-sn-glycerol <=> 2-Acetyl-1-alkyl-sn-glycero-3-phosphocholine. CDP-choline + 1-Alkyl-2-acetyl-sn-glycerol <=> CMP + 2-Acetyl-1-alkyl-sn-glycero-3-phosphocholine (R04321, EC 2.7.8.2). Catalysed by diacylglycerol cholinephosphotransferase: chpt1; choline/ethanolamine phosphotransferase: 129708777.
2-Acetyl-1-alkyl-sn-glycero-3-phosphocholine <=> 1-Organyl-2-lyso-sn-glycero-3-phosphocholine. Acetyl-CoA + 1-Organyl-2-lyso-sn-glycero-3-phosphocholine <=> CoA + 2-Acetyl-1-alkyl-sn-glycero-3-phosphocholine (R03437, EC 2.3.1.67). Catalysed by lysophosphatidylcholine acyltransferase / lyso-PAF acetyltransferase: lpcat2 (129705054), lpcat1 (129711346).
1-Organyl-2-lyso-sn-glycero-3-phosphocholine <=> 1-Radyl-2-acyl-sn-glycero-3-phosphocholine. Acyl-CoA + 1-Organyl-2-lyso-sn-glycero-3-phosphocholine <=> CoA + 1-Radyl-2-acyl-sn-glycero-3-phosphocholine (R03438, EC 2.3.1.23). Catalysed by lysophosphatidylcholine acyltransferase / lyso-PAF acetyltransferase: lpcat2, lpcat1.
1-Organyl-2-lyso-sn-glycero-3-phosphocholine <=> 1-Radyl-2-acyl-sn-glycero-3-phosphocholine. 1-Radyl-2-acyl-sn-glycero-3-phosphocholine + H2O <=> 1-Organyl-2-lyso-sn-glycero-3-phosphocholine + Carboxylate (R07387, EC 3.1.1.4). Catalysed by secretory phospholipase A2: 129695135, pla2g12a, 129705924, 129706723, pla2g10, 129709119, 129709120, 129709121, 129709122, pla2g3, 129709284, 129709285, 129709286, 129709548, 129710847, 129712932, pla2g12b, 129715671; cytosolic phospholipase A2: 129700513, 129701123; calcium-independent phospholipase A2: pla2g6; HRAS-like suppressor 3: 129694785, 129694787, 129694788.
2-Acetyl-1-alkyl-sn-glycero-3-phosphocholine <=> 1-Organyl-2-lyso-sn-glycero-3-phosphocholine. 2-Acetyl-1-alkyl-sn-glycero-3-phosphocholine + H2O <=> 1-Organyl-2-lyso-sn-glycero-3-phosphocholine + Acetate (R04452, EC 3.1.1.47). Catalysed by platelet-activating factor acetylhydrolase: pla2g7 (129697118), 129709843; platelet-activating factor acetylhydrolase IB subunit alpha: 129710532; platelet-activating factor acetylhydrolase IB subunit beta/gamma: pafah1b2 (129712296).
1,2-Diacyl-sn-glycerol <=> Phosphatidate. ATP + 1,2-Diacyl-sn-glycerol <=> ADP + Phosphatidate (R02240, EC 2.7.1.107). Catalysed by diacylglycerol kinase (ATP): dgkg (129698553), 129702146, dgkh (129702799), 129703558, dgkza (129705864), dgki (129706243), dgke (129708493), dgkb (129713030), 129714645.
N-Acetyl-D-glucosamine 6-phosphate <=> D-Glucosamine 6-phosphate. N-Acetyl-D-glucosamine 6-phosphate + H2O <=> D-Glucosamine 6-phosphate + Acetate (R02059, EC 3.5.1.25). Catalysed by N-acetylglucosamine-6-phosphate deacetylase: amdhd2 (129706910).
cis-4-Hydroxy-D-proline <=> 1-Pyrroline-4-hydroxy-2-carboxylate. cis-4-Hydroxy-D-proline + Oxygen <=> 1-Pyrroline-4-hydroxy-2-carboxylate + Hydrogen peroxide (R04221, EC 1.4.3.3). Catalysed by D-amino-acid oxidase: 129709175.
Phytic acid <=> 1-Diphosinositol pentakisphosphate. ATP + Phytic acid <=> ADP + 1-Diphosinositol pentakisphosphate (R05799, EC 2.7.4.24). Catalysed by inositol-hexakisphosphate/diphosphoinositol-pentakisphosphate 1-kinase: ppip5k2 (129695859), ppip5k1a (129713604).
1-Diphosinositol pentakisphosphate <=> 1D-myo-Inositol 1,5-bis(diphosphate) 2,3,4,6-tetrakisphosphate. ATP + 1-Diphosinositol pentakisphosphate <=> ADP + 1D-myo-Inositol 1,5-bis(diphosphate) 2,3,4,6-tetrakisphosphate (R10548, EC 2.7.4.21). Catalysed by inositol-hexakisphosphate 5-kinase: ip6k1 (129704610), 129704698.
Phytic acid <=> 5-PP-InsP5. ATP + Phytic acid <=> ADP + 5-PP-InsP5 (R09087, EC 2.7.4.21). Catalysed by inositol-hexakisphosphate 5-kinase: ip6k1, 129704698.
5-PP-InsP5 <=> 1D-myo-Inositol 1,5-bis(diphosphate) 2,3,4,6-tetrakisphosphate. ATP + 5-PP-InsP5 <=> ADP + 1D-myo-Inositol 1,5-bis(diphosphate) 2,3,4,6-tetrakisphosphate (R08964, EC 2.7.4.24). Catalysed by inositol-hexakisphosphate/diphosphoinositol-pentakisphosphate 1-kinase: ppip5k2, ppip5k1a.
Calcidiol <=> Secalciferol. Calcidiol + 2 Reduced adrenal ferredoxin + 2 H+ + Oxygen <=> Secalciferol + 2 Oxidized adrenal ferredoxin + H2O (R09516, EC 1.14.15.16). Catalysed by vitamin D3 24-hydroxylase: cyp24a1 (129707428).
